De Novo Triacylglycerol Biosynthesis TG(i-22:0/a-25:0/15:0) (SMP0149109)

Organism: Mus musculus
Category: Metabolite Pathway / Metabolic

Reactions among these elements:
1. Dihydroxyacetone phosphate + NADH => Glycerol 3-phosphate + NAD; catalyst: Glycerol-3-phosphate dehydrogenase [NAD(+)], cytoplasmic (Gpd1)
2. Isodocosanoyl-CoA + Glycerol 3-phosphate => Coenzyme A + LysoPA(i-22:0/0:0); catalyst: Glycerol-3-phosphate acyltransferase (Gpam)
3. LysoPA(i-22:0/0:0) + Anteisopentacosanoyl-CoA => Coenzyme A + PA(i-22:0/a-25:0); catalyst: 1-Acyl-sn-glycerol-3-phosphate acyltransferase
4. PA(i-22:0/a-25:0) + Water => DG(i-22:0/a-25:0/0:0) + Phosphate; catalyst: Phosphatidate phosphatase
5. DG(i-22:0/a-25:0/0:0) + Pentadecanoyl-CoA => TG(i-22:0/a-25:0/15:0) + Coenzyme A; catalyst: Diacylglycerol O-acyltransferase

Proteins:
Glycerol-3-phosphate dehydrogenase [NAD(+)], cytoplasmic (Gpd1, P13707)

Metabolites:
Anteisopentacosanoyl-CoA; Coenzyme A; DG(i-22:0/a-25:0/0:0); Dihydroxyacetone phosphate; Glycerol 3-phosphate; Hydrogen Ion; Isodocosanoyl-CoA; LysoPA(i-22:0/0:0); NAD; NADH; PA(i-22:0/a-25:0); Pentadecanoyl-CoA; Phosphate; TG(i-22:0/a-25:0/15:0); Water

Summary:
A triglyceride (TG, triacylglycerol, TAG, or triacylglyceride) is an ester derived from glycerol and three fatty acids. Triglycerides are the main constituents of body fat in humans and other animals, as well as vegetable fat. They are also present in the blood to enable the bidirectional transference of adipose fat and blood glucose from the liver, and are a major component of human skin oils. (Wikipedia) De novo biosynthesis of triglycerides is also known as the phosphatidic acid pathway, and it is mainly associated with the liver and adipose tissue. All membrane-localized enzymes are coloured dark green in the image. First, dihydroxyacetone phosphate (or glycerone phosphate) from glycolysis is used by the cytosolic enzyme glycerol-3-phosphate dehydrogenase [NAD(+)] to synthesize sn-glycerol 3-phosphate. Second, the mitochondrial outer membrane enzyme glycerol-3-phosphate acyltransferase esterifies an acyl-group to the sn-1 position of sn-glycerol 3-phosphate to form 1-acyl-sn-glycerol 3-phosphate (lysophosphatidic acid or LPA). The next three steps are localized to the endoplasmic reticulum membrane. The enzyme 1-acyl-sn-glycerol-3-phosphate acyltransferase converts LPA into phosphatidic acid (1,2-diacyl-sn-glycerol 3-phosphate) by esterifying an acyl-group to the sn-2 position of the glycerol backbone. Next, magnesium-dependent phosphatidate phosphatase catalyzes the conversion of phosphatidic acid into diacylglycerol. Last, the enzyme diacylglycerol O-acyltransferase synthesizes triacylglycerol from diacylglycerol and a fatty acyl-CoA.

References:
PMID 3027100, PMID 3755721, PMID 3015943, PMID 1721057, PMID 16682971, PMID 16141072, PMID 9299423, PMID 14656967, PMID 15367102, PMID 11792863, PMID 11138012, PMID 9789033